Pathway: Fatty acid metabolism - Leishmania infantum
KEGG pathway lif01212
Organism: Leishmania infantum (Eukaryotes > Protists > Euglenozoa > Kinetoplasts)
Genes are placed on KEGG's reference pathway by orthology. The organism may not use every step.
Class: Pathway map

beta-Oxidation (module M00087, complete in this genome)
1) Palmitoyl-CoA => trans-Hexadec-2-enoyl-CoA. Palmitoyl-CoA + FAD <=> trans-Hexadec-2-enoyl-CoA + FADH2 (R01279, EC 1.3.8.7). Catalysed by acyl-CoA dehydrogenase: LINJ_06_0910.
2) trans-Hexadec-2-enoyl-CoA <=> (S)-3-Hydroxyhexadecanoyl-CoA. (S)-3-Hydroxyhexadecanoyl-CoA <=> trans-Hexadec-2-enoyl-CoA + H2O (R04738, EC 4.2.1.17). Catalysed by enoyl-CoA hydratase: LINJ_29_2420.
3) (S)-3-Hydroxyhexadecanoyl-CoA <=> 3-Oxopalmitoyl-CoA. (S)-3-Hydroxyhexadecanoyl-CoA + NAD+ <=> 3-Oxopalmitoyl-CoA + NADH + H+ (R04737, EC 1.1.1.35). Catalysed by 3-hydroxyacyl-CoA dehydrogenase: LINJ_36_1200.
4) 3-Oxopalmitoyl-CoA <=> Tetradecanoyl-CoA + Acetyl-CoA. Tetradecanoyl-CoA + Acetyl-CoA <=> CoA + 3-Oxopalmitoyl-CoA (R03991, EC 2.3.1.16). Catalysed by acetyl-CoA acyltransferase: LINJ_23_0860, LINJ_31_1660.
5) Tetradecanoyl-CoA => trans-Tetradec-2-enoyl-CoA. Tetradecanoyl-CoA + FAD <=> trans-Tetradec-2-enoyl-CoA + FADH2 (R03990, EC 1.3.8.7). Catalysed by acyl-CoA dehydrogenase: LINJ_06_0910.
6) trans-Tetradec-2-enoyl-CoA <=> (S)-3-Hydroxytetradecanoyl-CoA. (S)-3-Hydroxytetradecanoyl-CoA <=> trans-Tetradec-2-enoyl-CoA + H2O (R04740, EC 4.2.1.17). Catalysed by enoyl-CoA hydratase: LINJ_29_2420.
7) (S)-3-Hydroxytetradecanoyl-CoA <=> 3-Oxotetradecanoyl-CoA. (S)-3-Hydroxytetradecanoyl-CoA + NAD+ <=> 3-Oxotetradecanoyl-CoA + NADH (R04739, EC 1.1.1.35). Catalysed by 3-hydroxyacyl-CoA dehydrogenase: LINJ_36_1200.
8) 3-Oxotetradecanoyl-CoA <=> Lauroyl-CoA + Acetyl-CoA. Lauroyl-CoA + Acetyl-CoA <=> CoA + 3-Oxotetradecanoyl-CoA (R03858, EC 2.3.1.16). Catalysed by acetyl-CoA acyltransferase: LINJ_23_0860, LINJ_31_1660.
9) Lauroyl-CoA => 2-trans-Dodecenoyl-CoA. Lauroyl-CoA + FAD <=> 2-trans-Dodecenoyl-CoA + FADH2 (R03857, EC 1.3.8.7). Catalysed by acyl-CoA dehydrogenase: LINJ_06_0910.
10) 2-trans-Dodecenoyl-CoA <=> (S)-3-Hydroxydodecanoyl-CoA. (S)-3-Hydroxydodecanoyl-CoA <=> 2-trans-Dodecenoyl-CoA + H2O (R04170, EC 4.2.1.17). Catalysed by enoyl-CoA hydratase: LINJ_29_2420.
11) (S)-3-Hydroxydodecanoyl-CoA <=> 3-Oxododecanoyl-CoA. (S)-3-Hydroxydodecanoyl-CoA + NAD+ <=> 3-Oxododecanoyl-CoA + NADH + H+ (R04741, EC 1.1.1.35). Catalysed by 3-hydroxyacyl-CoA dehydrogenase: LINJ_36_1200.
12) 3-Oxododecanoyl-CoA <=> Decanoyl-CoA + Acetyl-CoA. Decanoyl-CoA + Acetyl-CoA <=> CoA + 3-Oxododecanoyl-CoA (R04742, EC 2.3.1.16). Catalysed by acetyl-CoA acyltransferase: LINJ_23_0860, LINJ_31_1660.
13) Decanoyl-CoA => trans-Dec-2-enoyl-CoA. Decanoyl-CoA + FAD <=> trans-Dec-2-enoyl-CoA + FADH2 (R04754, EC 1.3.8.7). Catalysed by acyl-CoA dehydrogenase: LINJ_06_0910.
14) trans-Dec-2-enoyl-CoA <=> (S)-Hydroxydecanoyl-CoA. (S)-Hydroxydecanoyl-CoA <=> trans-Dec-2-enoyl-CoA + H2O (R04744, EC 4.2.1.17). Catalysed by enoyl-CoA hydratase: LINJ_29_2420.
15) (S)-Hydroxydecanoyl-CoA <=> 3-Oxodecanoyl-CoA. (S)-Hydroxydecanoyl-CoA + NAD+ <=> 3-Oxodecanoyl-CoA + NADH + H+ (R04743, EC 1.1.1.35). Catalysed by 3-hydroxyacyl-CoA dehydrogenase: LINJ_36_1200.
16) 3-Oxodecanoyl-CoA <=> Octanoyl-CoA + Acetyl-CoA. Octanoyl-CoA + Acetyl-CoA <=> CoA + 3-Oxodecanoyl-CoA (R03778, EC 2.3.1.16). Catalysed by acetyl-CoA acyltransferase: LINJ_23_0860, LINJ_31_1660.
17) Octanoyl-CoA => trans-Oct-2-enoyl-CoA. Octanoyl-CoA + FAD <=> trans-Oct-2-enoyl-CoA + FADH2 (R03777, EC 1.3.8.7). Catalysed by acyl-CoA dehydrogenase: LINJ_06_0910.
18) trans-Oct-2-enoyl-CoA <=> (S)-3-Hydroxyoctanoyl-CoA. (S)-3-Hydroxyoctanoyl-CoA <=> trans-Oct-2-enoyl-CoA + H2O (R04746, EC 4.2.1.17). Catalysed by enoyl-CoA hydratase: LINJ_29_2420.
19) (S)-3-Hydroxyoctanoyl-CoA <=> 3-Oxooctanoyl-CoA. (S)-3-Hydroxyoctanoyl-CoA + NAD+ <=> 3-Oxooctanoyl-CoA + NADH + H+ (R04745, EC 1.1.1.35). Catalysed by 3-hydroxyacyl-CoA dehydrogenase: LINJ_36_1200.
20) 3-Oxooctanoyl-CoA <=> Hexanoyl-CoA + Acetyl-CoA. Hexanoyl-CoA + Acetyl-CoA <=> CoA + 3-Oxooctanoyl-CoA (R04747, EC 2.3.1.16). Catalysed by acetyl-CoA acyltransferase: LINJ_23_0860, LINJ_31_1660.
21) Hexanoyl-CoA => trans-Hex-2-enoyl-CoA. Hexanoyl-CoA + FAD <=> trans-Hex-2-enoyl-CoA + FADH2 (R04751, EC 1.3.8.5, 1.3.8.7). Catalysed by acyl-CoA dehydrogenase: LINJ_06_0910; short-chain 2-methylacyl-CoA dehydrogenase: LINJ_35_2780.
22) trans-Hex-2-enoyl-CoA <=> (S)-Hydroxyhexanoyl-CoA. (S)-Hydroxyhexanoyl-CoA <=> trans-Hex-2-enoyl-CoA + H2O (R04749, EC 4.2.1.17). Catalysed by enoyl-CoA hydratase: LINJ_29_2420.
23) (S)-Hydroxyhexanoyl-CoA <=> 3-Oxohexanoyl-CoA. (S)-Hydroxyhexanoyl-CoA + NAD+ <=> 3-Oxohexanoyl-CoA + NADH + H+ (R04748, EC 1.1.1.35). Catalysed by 3-hydroxyacyl-CoA dehydrogenase: LINJ_36_1200.
24) 3-Oxohexanoyl-CoA <=> Butanoyl-CoA + Acetyl-CoA. Acetyl-CoA + Butanoyl-CoA <=> CoA + 3-Oxohexanoyl-CoA (R01177, EC 2.3.1.16). Catalysed by acetyl-CoA acyltransferase: LINJ_23_0860, LINJ_31_1660.
25) Butanoyl-CoA <=> Crotonoyl-CoA. Butanoyl-CoA + FAD <=> FADH2 + Crotonoyl-CoA (R01175, EC 1.3.8.7). Catalysed by acyl-CoA dehydrogenase: LINJ_06_0910; short-chain 2-methylacyl-CoA dehydrogenase: LINJ_35_2780.
26) Crotonoyl-CoA <=> (S)-3-Hydroxybutanoyl-CoA. (S)-3-Hydroxybutanoyl-CoA <=> Crotonoyl-CoA + H2O (R03026, EC 4.2.1.17). Catalysed by enoyl-CoA hydratase: LINJ_29_2420.
27) (S)-3-Hydroxybutanoyl-CoA <=> Acetoacetyl-CoA. (S)-3-Hydroxybutanoyl-CoA + NAD+ <=> Acetoacetyl-CoA + NADH + H+ (R01975, EC 1.1.1.35). Catalysed by 3-hydroxyacyl-CoA dehydrogenase: LINJ_36_1200.
28) Acetoacetyl-CoA <=> Acetyl-CoA. 2 Acetyl-CoA <=> CoA + Acetoacetyl-CoA (R00238, EC 2.3.1.16). Catalysed by acetyl-CoA acyltransferase: LINJ_23_0860, LINJ_31_1660.

Further reactions
Acetyl-[acyl-carrier protein] + Malonyl-[acyl-carrier protein] => Acetoacetyl-[acp]. Acetyl-[acyl-carrier protein] + Malonyl-[acyl-carrier protein] <=> Acetoacetyl-[acp] + CO2 + Acyl-carrier protein (R04355, EC 2.3.1.179). Catalysed by 3-oxoacyl-[acyl-carrier-protein] synthase II: LINJ_33_2860.
Acetoacetyl-[acp] => (3R)-3-Hydroxybutanoyl-[acyl-carrier protein]. (3R)-3-Hydroxybutanoyl-[acyl-carrier protein] + NADP+ <=> Acetoacetyl-[acp] + NADPH + H+ (R04533, EC 1.1.1.100). Catalysed by 3-oxoacyl-[acyl-carrier protein] reductase: LINJ_27_2390.
But-2-enoyl-[acyl-carrier protein] => Butyryl-[acp]. Butyryl-[acp] + NAD+ <=> But-2-enoyl-[acyl-carrier protein] + NADH + H+ (R04429, EC 1.3.1.9). Catalysed by enoyl-[acyl-carrier protein] reductase II: LINJ_34_0630.
Butyryl-[acp] + Malonyl-[acyl-carrier protein] => 3-Oxohexanoyl-[acp]. Butyryl-[acp] + Malonyl-[acyl-carrier protein] <=> 3-Oxohexanoyl-[acp] + CO2 + Acyl-carrier protein (R04952, EC 2.3.1.179). Catalysed by 3-oxoacyl-[acyl-carrier-protein] synthase II: LINJ_33_2860.
3-Oxohexanoyl-[acp] => (3R)-3-Hydroxyhexanoyl-[acyl-carrier protein]. (3R)-3-Hydroxyhexanoyl-[acyl-carrier protein] + NADP+ <=> 3-Oxohexanoyl-[acp] + NADPH + H+ (R04953, EC 1.1.1.100). Catalysed by 3-oxoacyl-[acyl-carrier protein] reductase: LINJ_27_2390.
trans-Hex-2-enoyl-[acp] => Hexanoyl-[acp]. Hexanoyl-[acp] + NAD+ <=> trans-Hex-2-enoyl-[acp] + NADH + H+ (R04955, EC 1.3.1.9). Catalysed by enoyl-[acyl-carrier protein] reductase II: LINJ_34_0630.
Hexanoyl-[acp] + Malonyl-[acyl-carrier protein] => 3-Oxooctanoyl-[acp]. Hexanoyl-[acp] + Malonyl-[acyl-carrier protein] <=> 3-Oxooctanoyl-[acp] + CO2 + Acyl-carrier protein (R04957, EC 2.3.1.179). Catalysed by 3-oxoacyl-[acyl-carrier-protein] synthase II: LINJ_33_2860.
3-Oxooctanoyl-[acp] => (3R)-3-Hydroxyoctanoyl-[acyl-carrier protein]. (3R)-3-Hydroxyoctanoyl-[acyl-carrier protein] + NADP+ <=> 3-Oxooctanoyl-[acp] + NADPH + H+ (R04536, EC 1.1.1.100). Catalysed by 3-oxoacyl-[acyl-carrier protein] reductase: LINJ_27_2390.
trans-Oct-2-enoyl-[acp] => Octanoyl-[acp]. Octanoyl-[acp] + NAD+ <=> trans-Oct-2-enoyl-[acp] + NADH + H+ (R04958, EC 1.3.1.9). Catalysed by enoyl-[acyl-carrier protein] reductase II: LINJ_34_0630.
Octanoyl-[acp] + Malonyl-[acyl-carrier protein] => 3-Oxodecanoyl-[acp]. Octanoyl-[acp] + Malonyl-[acyl-carrier protein] <=> 3-Oxodecanoyl-[acp] + CO2 + Acyl-carrier protein (R04960, EC 2.3.1.179). Catalysed by 3-oxoacyl-[acyl-carrier-protein] synthase II: LINJ_33_2860.
3-Oxodecanoyl-[acp] => (3R)-3-Hydroxydecanoyl-[acyl-carrier protein]. (3R)-3-Hydroxydecanoyl-[acyl-carrier protein] + NADP+ <=> 3-Oxodecanoyl-[acp] + NADPH (R04534, EC 1.1.1.100). Catalysed by 3-oxoacyl-[acyl-carrier protein] reductase: LINJ_27_2390.
trans-Dec-2-enoyl-[acp] => Decanoyl-[acp]. Decanoyl-[acp] + NAD+ <=> trans-Dec-2-enoyl-[acp] + NADH + H+ (R04961, EC 1.3.1.9). Catalysed by enoyl-[acyl-carrier protein] reductase II: LINJ_34_0630.
Decanoyl-[acp] + Malonyl-[acyl-carrier protein] => 3-Oxododecanoyl-[acp]. Decanoyl-[acp] + Malonyl-[acyl-carrier protein] <=> 3-Oxododecanoyl-[acp] + CO2 + Acyl-carrier protein (R04963, EC 2.3.1.179). Catalysed by 3-oxoacyl-[acyl-carrier-protein] synthase II: LINJ_33_2860.
3-Oxododecanoyl-[acp] => (3R)-3-Hydroxydodecanoyl-[acyl-carrier protein]. (3R)-3-Hydroxydodecanoyl-[acyl-carrier protein] + NADP+ <=> 3-Oxododecanoyl-[acp] + NADPH + H+ (R04964, EC 1.1.1.100). Catalysed by 3-oxoacyl-[acyl-carrier protein] reductase: LINJ_27_2390.
trans-Dodec-2-enoyl-[acp] => Dodecanoyl-[acyl-carrier protein]. Dodecanoyl-[acyl-carrier protein] + NAD+ <=> trans-Dodec-2-enoyl-[acp] + NADH + H+ (R04724, EC 1.3.1.9). Catalysed by enoyl-[acyl-carrier protein] reductase II: LINJ_34_0630.
Dodecanoyl-[acyl-carrier protein] + Malonyl-[acyl-carrier protein] => 3-Oxotetradecanoyl-[acp]. Dodecanoyl-[acyl-carrier protein] + Malonyl-[acyl-carrier protein] <=> 3-Oxotetradecanoyl-[acp] + CO2 + Acyl-carrier protein (R04726, EC 2.3.1.179). Catalysed by 3-oxoacyl-[acyl-carrier-protein] synthase II: LINJ_33_2860.
3-Oxotetradecanoyl-[acp] => (3R)-3-Hydroxytetradecanoyl-[acyl-carrier protein]. (3R)-3-Hydroxytetradecanoyl-[acyl-carrier protein] + NADP+ <=> 3-Oxotetradecanoyl-[acp] + NADPH + H+ (R04566, EC 1.1.1.100). Catalysed by 3-oxoacyl-[acyl-carrier protein] reductase: LINJ_27_2390.
trans-Tetradec-2-enoyl-[acp] => Tetradecanoyl-[acp]. Tetradecanoyl-[acp] + NAD+ <=> trans-Tetradec-2-enoyl-[acp] + NADH + H+ (R04966, EC 1.3.1.9). Catalysed by enoyl-[acyl-carrier protein] reductase II: LINJ_34_0630.
Tetradecanoyl-[acp] + Malonyl-[acyl-carrier protein] => 3-Oxohexadecanoyl-[acp]. Tetradecanoyl-[acp] + Malonyl-[acyl-carrier protein] <=> 3-Oxohexadecanoyl-[acp] + CO2 + Acyl-carrier protein (R04968, EC 2.3.1.179). Catalysed by 3-oxoacyl-[acyl-carrier-protein] synthase II: LINJ_33_2860.
3-Oxohexadecanoyl-[acp] => (3R)-3-Hydroxypalmitoyl-[acyl-carrier protein]. (3R)-3-Hydroxypalmitoyl-[acyl-carrier protein] + NADP+ <=> 3-Oxohexadecanoyl-[acp] + NADPH + H+ (R04543, EC 1.1.1.100). Catalysed by 3-oxoacyl-[acyl-carrier protein] reductase: LINJ_27_2390.
trans-Hexadec-2-enoyl-[acp] => Hexadecanoyl-[acp]. Hexadecanoyl-[acp] + NAD+ <=> trans-Hexadec-2-enoyl-[acp] + NADH + H+ (R04969, EC 1.3.1.9). Catalysed by enoyl-[acyl-carrier protein] reductase II: LINJ_34_0630.
Acetyl-CoA => Malonyl-CoA. ATP + Acetyl-CoA + HCO3- <=> ADP + Orthophosphate + Malonyl-CoA (R00742, EC 6.4.1.2). Catalysed by acetyl-CoA carboxylase / biotin carboxylase 1: LINJ_31_3080.
Hexadecanoic acid => Palmitoyl-CoA. ATP + Hexadecanoic acid + CoA <=> AMP + Palmitoyl-CoA + Diphosphate (R01280, EC 6.2.1.3). Catalysed by long-chain-fatty-acid---CoA ligase: LINJ_01_0490, LINJ_01_0510, LINJ_01_0520, LINJ_01_0540, LINJ_01_0550, LINJ_03_0220, LINJ_13_0300.
Hexadecanoyl-[acp] => 3-Oxostearoyl-[acp]. Hexadecanoyl-[acp] + Malonyl-[acyl-carrier protein] <=> 3-Oxostearoyl-[acp] + Acyl-carrier protein + CO2 (R07762, EC 2.3.1.179, 2.3.1.199). Catalysed by 3-oxoacyl-[acyl-carrier-protein] synthase II: LINJ_33_2860; elongation of very long chain fatty acids protein 6: LINJ_14_0660, LINJ_14_0680, LINJ_14_0700, LINJ_14_0710, LINJ_14_0720, LINJ_14_0730, LINJ_14_0740, LINJ_14_0760, LINJ_14_0800.
3-Oxostearoyl-[acp] => (3R)-3-Hydroxyoctadecanoyl-[acyl-carrier protein]. 3-Oxostearoyl-[acp] + NADPH + H+ <=> (3R)-3-Hydroxyoctadecanoyl-[acyl-carrier protein] + NADP+ (R07763, EC 1.1.1.100). Catalysed by 3-oxoacyl-[acyl-carrier protein] reductase: LINJ_27_2390.
(2E)-Octadecenoyl-[acp] => Octadecanoyl-[acyl-carrier protein]. (2E)-Octadecenoyl-[acp] + NADH + H+ <=> Octadecanoyl-[acyl-carrier protein] + NAD+ (R07765, EC 1.3.1.9). Catalysed by enoyl-[acyl-carrier protein] reductase II: LINJ_34_0630.
Palmitoyl-CoA => 3-Oxostearoyl-CoA. Malonyl-CoA + Palmitoyl-CoA <=> 3-Oxostearoyl-CoA + CoA + CO2 (R07758, EC 2.3.1.199). Catalysed by elongation of very long chain fatty acids protein 6: LINJ_14_0660, LINJ_14_0680, LINJ_14_0700, LINJ_14_0710, LINJ_14_0720, LINJ_14_0730, LINJ_14_0740, LINJ_14_0760, LINJ_14_0800.
3-Oxostearoyl-CoA => 3-Hydroxyoctadecanoyl-CoA. 3-Oxostearoyl-CoA + NADPH + H+ <=> 3-Hydroxyoctadecanoyl-CoA + NADP+ (R07759, EC 1.1.1.330). Catalysed by 17beta-estradiol 17-dehydrogenase / very-long-chain 3-oxoacyl-CoA reductase: LINJ_34_0010.
3-Hydroxyoctadecanoyl-CoA => (2E)-Octadecenoyl-CoA. 3-Hydroxyoctadecanoyl-CoA <=> (2E)-Octadecenoyl-CoA + H2O (R07760, EC 4.2.1.134). Catalysed by very-long-chain (3R)-3-hydroxyacyl-CoA dehydratase: LINJ_05_0280.
(2E)-Octadecenoyl-CoA => Stearoyl-CoA. (2E)-Octadecenoyl-CoA + NADPH + H+ <=> Stearoyl-CoA + NADP+ (R07761, EC 1.3.1.93). Catalysed by very-long-chain enoyl-CoA reductase: LINJ_25_1850.
Links Stearoyl-CoA and Oleoyl-CoA. Stearoyl-CoA + 2 Ferrocytochrome b5 + Oxygen + 2 H+ <=> Oleoyl-CoA + 2 Ferricytochrome b5 + 2 H2O (R02222, EC 1.14.19.1). Catalysed by stearoyl-CoA desaturase (Delta-9 desaturase): LINJ_14_0520, LINJ_24_2340.
Links Oleoyl-CoA and Linoleoyl-CoA. Oleoyl-CoA + 2 Ferrocytochrome b5 + Oxygen + 2 H+ <=> Linoleoyl-CoA + 2 Ferricytochrome b5 + 2 H2O (R11043, EC 1.14.19.6). Catalysed by omega-6 fatty acid desaturase / acyl-lipid omega-6 desaturase (Delta-12 desaturase): LINJ_33_3420.
L-Palmitoylcarnitine => Palmitoyl-CoA. Palmitoyl-CoA + L-Carnitine <=> CoA + L-Palmitoylcarnitine (R01923, EC 2.3.1.21). Catalysed by carnitine O-palmitoyltransferase 1, liver isoform: LINJ_19_1570; carnitine O-palmitoyltransferase 2: LINJ_22_0190.

Other genes on the map
LINJ_32_1220: long chain polyunsaturated fatty acid elongation enzyme-like protein [K10249; EC 2.3.1.199]

Modules complete in this genome
beta-Oxidation, acyl-CoA synthesis (M00086)
Fatty acid elongation in endoplasmic reticulum (M00415)
beta-Oxidation (M00087)
